Anaplerotic Reactions in Enterococcus saccharolyticus subsp saccharolyticus ATCC 43076
Subsystem of EMBL GEMs Enterococcus saccharolyticus subsp saccharolyticus ATCC 43076, a genome-scale metabolic model of Enterococcus saccharolyticus subsp saccharolyticus ATCC 43076. It holds 4 reactions and 5 genes.
The model file names no subsystems; reactions are grouped by the subsystem or pathway that their identifiers have in BiGG, VMH, KEGG or MetaCyc, so a group may be only a fragment of its pathway.

1. Malic enzyme (NAD) (ME1), EC 1.1.1.39
   L-Malate + NAD+ -> CO2 + NADH + Pyruvate  (cytosol)
   Genes: WP_016173845.1 or WP_071859179.1

2. Malic enzyme (NADP) (ME2), EC 1.1.1.40
   L-Malate + NADP+ -> CO2 + NADPH + Pyruvate  (cytosol)
   Genes: WP_016173845.1

3. Inorganic diphosphatase (PPA), EC 3.6.1.1
   H2O + Diphosphate -> H+ + 2 Phosphate  (cytosol)
   Genes: WP_016174792.1 or WP_016175849.1 or WP_016175938.1

4. Inorganic triphosphatase (PPA2), EC 3.6.1.25
   H2O + Inorganic triphosphate -> H+ + Phosphate + Diphosphate  (cytosol)
   Genes: WP_016175938.1

Genes: WP_016173845.1, WP_071859179.1, WP_016174792.1, WP_016175849.1, WP_016175938.1